EMBL GEMs Alloprevotella tannerae ATCC 51259: Nucleotide Metabolism
Organism: Alloprevotella tannerae ATCC 51259
4 reactions and 4 genes.
The model file names no subsystems; reactions are grouped by the subsystem or pathway that their identifiers have in BiGG, VMH, KEGG or MetaCyc, so a group may be only a fragment of its pathway.

1. Adenylate kinase (Inorganic triphosphate) (ADK2), EC 2.7.4.3
   AMP + Inorganic triphosphate <-> ADP + Diphosphate  (cytosol)
   Genes: GCWU000325_RS01770 [WP_006254248_1]

2. CMP deaminase (CMPDAi), EC 3.5.4.12
   CMP + H+ + H2O -> Ammonium + UMP  (cytosol)
   Genes: GCWU000325_RS07575 [WP_006255773_1]

3. CTP synthase  NH3 (CTPS1), EC 6.3.4.2
   ATP + Ammonium + UTP -> ADP + CTP + 2 H+ + Phosphate  (cytosol)
   Genes: GCWU000325_RS10560 [WP_006256632_1]

4. 5-Methylcytosine aminohydrolase (MCSNAH), EC 3.5.4.1
   H+ + H2O + 5-Methylcytosine <-> Ammonium + Thymine  (cytosol)
   Genes: GCWU000325_RS10665 [WP_006256657_1]